Cofactor and Prosthetic Group Metabolism in an organism or community that the file does not name
Subsystem of SRR9275250.asm1 (Gibbons-Lab/2021_microbiome_course_data), a genome-scale metabolic model of an organism or community that the file does not name. It holds 19 reactions and 17 genes.
The model file names no subsystems; reactions are grouped by the subsystem or pathway that their identifiers have in BiGG, VMH, KEGG or MetaCyc, so a group may be only a fragment of its pathway.

1. Alkaline phosphatase (Dihydroneopterin) (AKP1_2)
   2-Amino-4-hydroxy-6-(erythro-1,2,3-trihydroxypropyl)dihydropteridine triphosphate + 3 H2O -> Dihydroneopterin + 2 H+ + 3 Phosphate  (cytosol)
   Genes: k141_17_7

2. Dephospho-CoA kinase (DPCOAK_1)
   ATP + Dephospho-CoA -> ADP + CoA + H+  (cytosol)
   Genes: k141_30_228

3. GTP cyclohydrolase II (GTPCII_1)
   GTP + 3 H2O -> 2 5 Diamino 6 hydroxy 4 5 phosphoribosylamino pyrimidine + Formate + 2 H+ + Diphosphate  (cytosol)

4. ATP:GTP 3'-diphosphotransferase (GTPDPK_1), EC 2.7.6.5
   ATP + GTP -> AMP + Guanosine 3'-diphosphate 5'-triphosphate + H+  (cytosol)
   Genes: k141_5_20 or k141_5_51

5. Hydroxymethylpyrimidine kinase (ATP) (HMPK1_1)
   4-Amino-5-hydroxymethyl-2-methylpyrimidine + ATP -> 4-Amino-2-methyl-5-phosphomethylpyrimidine + ADP + H+  (cytosol)
   Genes: k141_32_89

6. Lipoate-ATP adenylate transferase (LIPATPT_2)
   ATP + H+ + Lipoate -> Lipoyl-AMP + Diphosphate  (cytosol)
   Genes: k141_32_11

7. NAD kinase (NADK_1)
   ATP + NAD+ -> ADP + NADP+ + H+  (cytosol)
   Genes: k141_3_78

8. Nicotinamide ribonucleotide phosphohydrolase (NMNHYD_1)
   H2O + NMN -> Phosphate + N Ribosylnicotinamide  (cytosol)
   Genes: k141_28_146

9. Nucleotide phosphatase (NP1_1)
   Nicotinate D-ribonucleoside + Phosphate <-> Nicotinate + Alpha-D-Ribose 1-phosphate + H+  (cytosol)

10. Pyridoxal kinase (PYDXK_1)
   ATP + Pyridoxal -> ADP + Pyridoxal 5'-phosphate + H+  (cytosol)
   Genes: k141_32_89

11. Riboflavin kinase (RBFK_1)
   ATP + Riboflavin C17H20N4O6 -> ADP + FMN C17H19N4O9P + H+  (cytosol)
   Genes: k141_28_161

12. FMN adenylyltransferase (FMNAT_1)
   ATP + FMN C17H19N4O9P + H+ -> FAD + Diphosphate  (cytosol)
   Genes: k141_28_161

13. Staphyloferrin A Mediated Iron Acquisition (SMIA1)
   Fe2+ + Staphyloferrin A <-> Iron bound extracellular staphyloferrin A  (extracellular space)
   Genes: k141_28_78

14. Staphyloferrin B Mediated Iron Acquisition (SMIB1)
   Fe2+ + Staphyloferrin B <-> Iron bound extracellular staphyloferrin B  (extracellular space)
   Genes: k141_28_78

15. Hydrogen peroxide reductase (thioredoxin) (THIORDXi), EC 1.11.1.15, 1.11.1.16
   Hydrogen peroxide + Reduced thioredoxin -> 2 H2O + Oxidized thioredoxin  (cytosol)
   Genes: k141_13_45 or k141_14_7 or k141_32_2 or (k141_13_44 and k141_13_45) or (k141_13_45 and k141_32_2)

16. Thiazole phosphate synthesis (THZPSN_1)
   ATP + L-Cysteine + 1-deoxy-D-xylulose 5-phosphate + L-Tyrosine -> 4-Hydroxy-benzyl alcohol + 4-Methyl-5-(2-phosphoethyl)-thiazole + L-Alanine + AMP + CO2 + H2O + Diphosphate + H+  (cytosol)
   Genes: k141_30_89

17. Glycine-cleavage complex (GCCa_1)
   GcvH N6-(lipoyl)lysine + Glycine + H+ -> CO2 + S-Aminomethyldihydrolipoylprotein (gcvH)  (cytosol)
   Genes: k141_32_7

18. Glycine cleavage complex (GCCb_1)
   S-Aminomethyldihydrolipoylprotein (gcvH) + 5,6,7,8-Tetrahydrofolate -> Dihydrolipolprotein (gcvH) + 5,10-Methylenetetrahydrofolate + Ammonium  (cytosol)
   Genes: k141_32_7

19. Glycine-cleavage complex (GCCc_1)
   Dihydrolipolprotein (gcvH) + NAD+ <-> GcvH N6-(lipoyl)lysine + H+ + NADH  (cytosol)
   Genes: k141_30_176 and k141_32_7